Organism: Homo sapiens
Category: Metabolic

Description
A triglyceride (TG, triacylglycerol, TAG, or triacylglyceride) is an ester derived from glycerol and three fatty acids. Triglycerides are the main constituents of body fat in humans and other animals, as well as vegetable fat. They are also present in the blood to enable the bidirectional transference of adipose fat and blood glucose from the liver, and are a major component of human skin oils. (Wikipedia) De novo biosynthesis of triglycerides is also known as the phosphatidic acid pathway, and it is mainly associated with the liver and adipose tissue. All membrane-localized enzymes are coloured dark green in the image. First, dihydroxyacetone phosphate (or glycerone phosphate) from glycolysis is used by the cytosolic enzyme glycerol-3-phosphate dehydrogenase [NAD(+)] to synthesize sn-glycerol 3-phosphate. Second, the mitochondrial outer membrane enzyme glycerol-3-phosphate acyltransferase esterifies an acyl-group to the sn-1 position of sn-glycerol 3-phosphate to form 1-acyl-sn-glycerol 3-phosphate (lysophosphatidic acid or LPA). The next three steps are localized to the endoplasmic reticulum membrane. The enzyme 1-acyl-sn-glycerol-3-phosphate acyltransferase converts LPA into phosphatidic acid (1,2-diacyl-sn-glycerol 3-phosphate) by esterifying an acyl-group to the sn-2 position of the glycerol backbone. Next, magnesium-dependent phosphatidate phosphatase catalyzes the conversion of phosphatidic acid into diacylglycerol. Last, the enzyme diacylglycerol O-acyltransferase synthesizes triacylglycerol from diacylglycerol and a fatty acyl-CoA.

Steps
1. NADH + Dihydroxyacetone phosphate + Hydrogen Ion => NAD + Glycerol 3-phosphate; catalysed by Glycerol-3-phosphate dehydrogenase [NAD(+)], cytoplasmic (GPD1)
2. Octanoyl-CoA + Glycerol 3-phosphate => Coenzyme A + LPA(8:0/0:0); catalysed by Glycerol-3-phosphate acyltransferase 1, mitochondrial (GPAM)
3. LPA(8:0/0:0) + Heneicosanoyl-CoA => Coenzyme A + PA(8:0/21:0); catalysed by 1-acyl-sn-glycerol-3-phosphate acyltransferase alpha (AGPAT1)
4. PA(8:0/21:0) + Water => Phosphate + DG(8:0/21:0/0:0); catalysed by Phosphatidate phosphatase LPIN1 (LPIN1)
5. Anteisopentadecanoyl-CoA + DG(8:0/21:0/0:0) => Coenzyme A + TG(8:0/21:0/a-15:0); catalysed by Diacylglycerol O-acyltransferase 1 (DGAT1)

Linked pathways
Glycolysis via Dihydroxyacetone phosphate

Proteins
Glycerol-3-phosphate acyltransferase 1, mitochondrial (GPAM, Q9HCL2); Glycerol-3-phosphate dehydrogenase [NAD(+)], cytoplasmic (GPD1, P21695); 1-acyl-sn-glycerol-3-phosphate acyltransferase alpha (AGPAT1, Q99943); Diacylglycerol O-acyltransferase 1 (DGAT1, O75907); Phosphatidate phosphatase LPIN1 (LPIN1, Q14693)

Metabolites
Anteisopentadecanoyl-CoA; Coenzyme A; DG(8:0/21:0/0:0); Dihydroxyacetone phosphate; Glycerol 3-phosphate; Heneicosanoyl-CoA; Hydrogen Ion; LPA(8:0/0:0); NAD; NADH; Octanoyl-CoA; PA(8:0/21:0); Phosphate; TG(8:0/21:0/a-15:0); Water

References
PMID 18238778, PMID 21873652, PMID 16214399, PMID 8944226, PMID 24549054, PMID 7772607, PMID 14702039, PMID 17974005

Pathway: De Novo Triacylglycerol Biosynthesis TG(8:0/21:0/a-15:0) (SMP0037322, PW038225)